spermidine biosynthesis I in an organism or community that the file does not name
Subsystem of CH (cumbof/muODE), a genome-scale metabolic model of an organism or community that the file does not name. It holds 3 reactions and 1 gene.

1. S-Adenosylmethioninamine:putrescine 3-aminopropyltransferase, EC 2.5.1.16
   Putrescine + S-Adenosylmethioninamine ⇌ H+ + 5-Methylthioadenosine + Spermidine  (cytosol)
   Genes: CP036523_1_514

2. S-adenosylmethioninamine:spermidine 3-aminopropyltransferase, EC 2.5.1.16
   S-Adenosylmethioninamine + Spermidine ⇌ H+ + 5-Methylthioadenosine + Spermine  (cytosol)

3. S-adenosylmethioninamine:cadaverine 3-aminopropyltransferase, EC 2.5.1.16
   S-Adenosylmethioninamine + Cadaverine ⇌ H+ + 5-Methylthioadenosine + Aminopropylcadaverine  (cytosol)
   Genes: CP036523_1_514